Phenylalanine, tyrosine and tryptophan biosynthesis in Pseudomonas luteola
Subsystem of 47886.11 (emmamglass/ProbioticsAndWomensHealth), a genome-scale metabolic model of Pseudomonas luteola. It holds 18 reactions and 31 genes.
The model file names no subsystems; reactions are grouped by the subsystem or pathway that their identifiers have in BiGG, VMH, KEGG or MetaCyc, so a group may be only a fragment of its pathway.
Identifiers like plul:FOB45_15845 are KEGG genes, often of other species, which seem to stand in for this genome's matching genes.

1. Shikimate 5-Dehydrogenase, EC 1.1.1.25, 1.1.1.282
   Shikimate + NADP ⇌ NADPH + H+ + 3-Dehydroshikimate  (cytosol)
   Genes: plul:FOB45_15845 or ptp:RCA23_c30470 or plul:FOB45_25150 or msu:MS0133 or cap:CLDAP_13020 or puv:PUV_21100

2. 3-DEHYDROQUINATE-DEHYDRATASE-RXN, EC 4.2.1.10
   5-Dehydroquinate ⇌ 3-Dehydroshikimate + H2O  (cytosol)
   Genes: plul:FOB45_09850 or puv:PUV_21100

3. ATP:shikimate 3-phosphotransferase, EC 2.7.1.71
   ATP + Shikimate ⇌ 3-phosphoshikimate + ADP + H+  (cytosol)
   Genes: plul:FOB45_21815 or roo:G5S37_04910

4. 3-Phosphoshikimate 1-Carboxyvinyltransferase, EC 2.5.1.19
   Phosphoenolpyruvate + 3-phosphoshikimate → Phosphate + 5-O--1-Carboxyvinyl-3-phosphoshikimate  (cytosol)
   Genes: mmt:Metme_1881

5. Chorismate Synthase, EC 4.2.3.5
   5-O--1-Carboxyvinyl-3-phosphoshikimate → Phosphate + Chorismate  (cytosol)
   Genes: plul:FOB45_16980

6. ANS, EC 4.1.3.27
   L-Glutamine + Chorismate → Anthranilate + Pyruvate + L-Glutamate + H+  (cytosol)
   Genes: plul:FOB45_07195 or plul:FOB45_07200

7. ANPRT, EC 2.4.2.18
   Anthranilate + PRPP → PPi + H+ + N-5-phosphoribosyl-anthranilate  (cytosol)
   Genes: plul:FOB45_07205 or daa:AKL17_1428

8. Pra Isomerase, EC 5.3.1.24
   N-5-phosphoribosyl-anthranilate ⇌ 1-(2-carboxyphenylamino)-1-deoxyribulose 5-phosphate  (cytosol)
   Genes: plul:FOB45_12305

9. 1-(2-Carboxyphenylamino)-1-deoxy-D-ribulose-5-phosphate, EC 4.1.1.48
   H+ + 1-(2-carboxyphenylamino)-1-deoxyribulose 5-phosphate → H2O + CO2 + Indoleglycerol phosphate  (cytosol)
   Genes: plul:FOB45_07210

10. (1S,2R)-1-C-(Indol-3-Yl)Glycerol 3-Phosphate D-Glyceraldehyde-3-Phosphate-Lyase, EC 4.1.2.8, 4.2.1.20
   Indoleglycerol phosphate ⇌ indol + Glyceraldehyde3-phosphate  (cytosol)
   Genes: plul:FOB45_25050 or plul:FOB45_25045

11. L-Serine hydro-lyase (adding indoleglycerol-phosphate), EC 4.2.1.122, 4.2.1.20
   L-Serine + indol → L-Tryptophan + H2O  (cytosol)
   Genes: plul:FOB45_25050 or plul:FOB45_25045

12. Chorismate Pyruvate-Lyase (Amino-Accepting; Anthranilate-Forming), EC 4.1.3.27
   NH3 + Chorismate → H2O + Pyruvate + H+ + Anthranilate  (cytosol)
   Genes: plul:FOB45_07195 or plul:FOB45_07200

13. Chorismate Mutase, EC 5.4.99.5
   Chorismate → Prephenate  (cytosol)
   Genes: plul:FOB45_17710 or plul:FOB45_25805

14. L-arogenate:2-oxoglutarate aminotransferase, EC 2.6.1.57, 2.6.1.78
   Pretyrosine + Oxaloacetate ⇌ Prephenate + L-Aspartate  (cytosol)
   Genes: plul:FOB45_17495

15. Prephenate Dehydratase, EC 4.2.1.51, 4.2.1.91
   H+ + Prephenate → H2O + CO2 + Phenylpyruvate  (cytosol)
   Genes: pgb:H744_1c1050 or plul:FOB45_11445 or plul:FOB45_17710 or bvv:BHK69_04885 or lri:NCTC12151_00836 or apm:HIMB5_00007260

16. Dahpsyn-Rxn.N, EC 2.5.1.54, 4.1.2.15
   H2O + Phosphoenolpyruvate + D-Erythrose4-phosphate → Phosphate + DAHP  (cytosol)
   Genes: plul:FOB45_18120 or kim:G3T16_16335 or plul:FOB45_16800

17. 3-Dehydroquinate-Synthase-Rxn.D, EC 4.2.3.4
   DAHP → Phosphate + 5-Dehydroquinate  (cytosol)
   Genes: plul:FOB45_21810 or roo:G5S37_04910

18. L-Arogenate hydro-lyase (decarboxylating), EC 4.2.1.51, 4.2.1.91
   H+ + Pretyrosine → H2O + CO2 + L-Phenylalanine  (cytosol)
   Genes: pgb:H744_1c1050 or plul:FOB45_11445 or plul:FOB45_17710 or bvv:BHK69_04885 or lri:NCTC12151_00836 or apm:HIMB5_00007260

Genes: plul:FOB45_25050, plul:FOB45_25045, plul:FOB45_07195, plul:FOB45_07200, plul:FOB45_09850, puv:PUV_21100, plul:FOB45_21810, roo:G5S37_04910, plul:FOB45_15845, ptp:RCA23_c30470, plul:FOB45_25150, msu:MS0133, cap:CLDAP_13020, plul:FOB45_21815, plul:FOB45_17495, plul:FOB45_18120, kim:G3T16_16335, plul:FOB45_16800, plul:FOB45_12305, plul:FOB45_16980, pgb:H744_1c1050, plul:FOB45_11445, plul:FOB45_17710, bvv:BHK69_04885, lri:NCTC12151_00836, apm:HIMB5_00007260, plul:FOB45_07205, daa:AKL17_1428, plul:FOB45_07210, plul:FOB45_25805, mmt:Metme_1881